# Caprolactam degradation - Xanthomonas oryzae pv. oryzae MAFF 311018
KEGG pathway xom00930
Organism: Xanthomonas oryzae pv. oryzae MAFF 311018 (Prokaryotes > Bacteria > other Gammaproteobacteria > Xanthomonas)
The steps and any description are KEGG's general ones. This genome's genes are matched to them by orthology.
Class: Metabolism > Xenobiotics biodegradation and metabolism

[Reactions]
  epsilon-Caprolactone => 6-Hydroxyhexanoic acid. epsilon-Caprolactone + H2O <=> 6-Hydroxyhexanoic acid (R03751, EC 3.1.1.17). Catalysed by gluconolactonase: XOO4033.
  5-Carboxy-2-pentenoyl-CoA => (3S)-3-Hydroxyadipyl-CoA. 5-Carboxy-2-pentenoyl-CoA + H2O <=> (3S)-3-Hydroxyadipyl-CoA (R06942, EC 4.2.1.17). Catalysed by 3-hydroxyacyl-CoA dehydrogenase / enoyl-CoA hydratase / 3-hydroxybutyryl-CoA epimerase: XOO1744.
  (3S)-3-Hydroxyadipyl-CoA => 3-Oxoadipyl-CoA. (3S)-3-Hydroxyadipyl-CoA + NAD+ <=> 3-Oxoadipyl-CoA + NADH + H+ (R06941, EC 1.1.1.35). Catalysed by 3-hydroxyacyl-CoA dehydrogenase / enoyl-CoA hydratase / 3-hydroxybutyryl-CoA epimerase: XOO1744.
